One subsystem of AGORA2 Yersinia pseudotuberculosis B 6863, a genome-scale metabolic model of Yersinia pseudotuberculosis B 6863, version 2.01: 8 reactions and 9 genes.

reaction | equation | compartment | EC | gene rule | PMID
4-Aminobenzoate carboxy-lyase | 4-Aminobenzoate + H+ ⇌ Aniline + CO2 | cytosol | - | QZ04_RS17480 | -
2-Aminobenzoate carboxy-lyase | anthranilate + H+ ⇌ Aniline + CO2 | cytosol | - | QZ04_RS17480 | -
4 hydroxybenzoate carboxy lyase phenol forming | 4-hydroxybenzoate + H+ ⇌ CO2 + Phenol | cytosol | - | QZ04_RS14640 | -
4-Nitrophenyl phosphate phosphohydrolase | 4-nitrophenyl phosphate(2-) + H2O → H+ + phosphate + 4-Hydroxynitrobenzene, p-Nitrophenol | cytosol | 3.1.3.1, 3.1.3.2, 3.1.3.41 | (WP_002215467.1 or WP_038824972.1 or QZ04_RS09040) or yidA [WP_011193349.1] | -
ATP:anthranilate N-adenylyltransferase | anthranilate + ATP ⇌ N-Adenylylanthranilate + Diphosphate | cytosol | - | QZ04_RS11875 | -
4-aminobenzoate,NADPH:oxygen oxidoreductase (1-hydroxylating, decarboxylating) | 4-Aminobenzoate + 2 H+ + NADPH + O2 → 4-Aminophenol + CO2 + H2O + NADP+ | cytosol | - | QZ04_RS15730 | -
4-aminobenzoate,NADH:oxygen oxidoreductase (1-hydroxylating, decarboxylating) | 4-Aminobenzoate + 2 H+ + NADH + O2 → 4-Aminophenol + CO2 + H2O + NAD+ | cytosol | - | QZ04_RS15730 | -
Acylamide aminohydrolase | Benzamide + H2O → benzoate + Ammonium | cytosol | 3.5.1.4 | QZ04_RS12835 | -

Genes: QZ04_RS17480, QZ04_RS14640, WP_002215467.1, WP_038824972.1, QZ04_RS09040, yidA, QZ04_RS11875, QZ04_RS15730, QZ04_RS12835

Subsystem: Aminobenzoate degradation